Transport in an organism or community that the file does not name
Subsystem of 699037.5.PATRIC.KEGGprot.bhi (csbl/cdifficile_diet_interactions), a genome-scale metabolic model of an organism or community that the file does not name. It holds 41 reactions.
The model file names no subsystems; reactions are grouped by the subsystem or pathway that their identifiers have in BiGG, VMH, KEGG or MetaCyc, so a group may be only a fragment of its pathway.

- Mg [extracellular] <-> Mg [cytosol]. magnesium transport in/out via permease (no H+) (EC 1.A.35.-.-), no gene assigned.
- L-Valine [extracellular] <-> L-Valine [cytosol]. Trans-Rxnbwi-115362.Ce.Maizeexp.Val_Val, no gene assigned.
- 2 L-Phenylalanine [extracellular] + 2 H+ [extracellular] <-> 2 L-Phenylalanine [cytosol] + 2 H+ [cytosol]. Cotransport of L-phenylalanine and H+, no gene assigned.
- 2 Na+ [extracellular] + 3 H+ [extracellular] <-> 2 Na+ [cytosol] + 3 H+ [cytosol]. sodium proton antiporter (H:NA is 1.5) (periplasm), no gene assigned.
- Trithionate [extracellular] + Menaquinol 8 [extracellular] <-> Menaquinone 8 [cytosol] + Sulfite [cytosol] + H2S2O3 [cytosol]. Trithionate Reductase, no gene assigned.
- H+ [extracellular] + Sulfite [extracellular] <-> H+ [cytosol] + Sulfite [cytosol]. sulfate transport exchange via proton symport, no gene assigned.
- Co2+ [extracellular] <-> Co2+ [cytosol]. cobalt (Co+2) transport via diffusion (extracellular to periplasm), no gene assigned.
- 2 L-Leucine [extracellular] + 2 H+ [extracellular] <-> 2 H+ [cytosol] + 2 L-Leucine [cytosol]. Cotransport of L-leucine and H+, no gene assigned.
- Nicotinamide [extracellular] <-> Nicotinamide [cytosol]. Nicotinamide Transport, no gene assigned.
- L-Isoleucine [extracellular] <-> L-Isoleucine [cytosol]. L-isoleucine transport via diffusion (extracellular to periplasm), no gene assigned.
- 2 Cl- [extracellular] + H+ [extracellular] <-> H+ [cytosol] + 2 Cl- [cytosol]. Chloride/Proton Antiport, no gene assigned.
- L-Lysine [extracellular] <-> L-Lysine [cytosol]. L-lysine transport via diffusion (extracellular to periplasm), no gene assigned.
- Ca2+ [extracellular] <-> Ca2+ [cytosol]. calcium (Ca+2) transport via diffusion (extracellular to periplasm), no gene assigned.
- L-Glutamate [extracellular] + L-Proline [extracellular] <-> L-Glutamate [cytosol] + L-Proline [cytosol]. -, no gene assigned.
- L-Glutamate [extracellular] + L-Aspartate [extracellular] <-> L-Glutamate [cytosol] + L-Aspartate [cytosol]. Aspartate-glutamate transporter, no gene assigned.
- BIOT [extracellular] <-> BIOT [cytosol]. TRANS-RXN0-240.cp, no gene assigned.
- L-Arginine [extracellular] <-> L-Arginine [cytosol]. L-arginine transport via diffusion (extracellular to periplasm), no gene assigned.
- L-Arginine [extracellular] + L-Glutamine [extracellular] <-> L-Arginine [cytosol] + L-Glutamine [cytosol]. sodium independent glutamine/arginine exchange, no gene assigned.
- Folate [extracellular] <-> Folate [cytosol]. Folate Transport (Plasma Membrane), no gene assigned.
- 2 L-Methionine [extracellular] + 2 H+ [extracellular] <-> 2 L-Methionine [cytosol] + 2 H+ [cytosol]. Cotransport of L-methionine and H+, no gene assigned.
- Riboflavin [extracellular] <-> Riboflavin [cytosol]. Riboflavin permease, no gene assigned.
- D-mannose-6-phosphate [extracellular] + H+ [extracellular] <-> H+ [cytosol] + D-mannose-6-phosphate [cytosol]. MAN6P transport in/out via proton symport, no gene assigned.
- 2 Phosphate [extracellular] + D-mannose-6-phosphate [extracellular] <-> 2 Phosphate [cytosol] + D-mannose-6-phosphate [cytosol]. Mannose-6-phosphate transport via phosphate antiport (periplasm), no gene assigned.
- PAN [extracellular] <-> PAN [cytosol]. Pantothenate transport via diffusion (extracellular to periplasm), no gene assigned.
- Mn2+ [extracellular] <-> Mn2+ [cytosol]. manganese transport in via permease (no H+), no gene assigned.
- L-Tryptophan [extracellular] <-> L-Tryptophan [cytosol]. tryptophan uptake, no gene assigned.
- Nitrite [extracellular] + H+ [extracellular] + 3 Menaquinol 8 [extracellular] -> 2 H2O [cytosol] + NH3 [cytosol] + 3 Menaquinone 8 [cytosol]. Nitrite reductase (Menaquinol-8), no gene assigned.
- HYXN [extracellular] <-> HYXN [cytosol]. Hypoxanthine transport via diffusion (extracellular to periplasm), no gene assigned.
- L-Tyrosine [extracellular] <-> L-Tyrosine [cytosol]. L-tyrosine transport via diffusion (extracellular to periplasm), no gene assigned.
- Pyridoxol [extracellular] <-> Pyridoxol [cytosol]. Vitamin B6 Transport (Plasma Membrane), no gene assigned.
- Sucrose [extracellular] <-> Sucrose [cytosol]. sucrose transport transport via diffusion (extracellular to periplasm), no gene assigned.
- Cytosine [extracellular] <-> Cytosine [cytosol]. cytosine transport via diffusion (extracellular to periplasm), no gene assigned.
- 2 H+ [extracellular] + 2 L-Histidine [extracellular] <-> 2 H+ [cytosol] + 2 L-Histidine [cytosol]. Cotransport of L-histidine and H+, no gene assigned.
- 4 H+ [extracellular] <-> 4 H+ [cytosol]. RXN0-5267.cp, no gene assigned.
- 2 L-Alanine [extracellular] + 2 H+ [extracellular] <-> 2 L-Alanine [cytosol] + 2 H+ [cytosol]. Cotransport of L-alanine and H+, no gene assigned.
- H2O [extracellular] + ATP [cytosol] + D-Glucose [extracellular] -> ADP [cytosol] + Phosphate [cytosol] + D-Glucose [cytosol] + H+ [cytosol]. D-glucose transport via ABC system (periplasm) (EC 7.5.2.-), no gene assigned.
- 2 H+ [extracellular] + 2 L-Cysteine [extracellular] <-> 2 H+ [cytosol] + 2 L-Cysteine [cytosol]. Cotransport of L-cysteine and H+, no gene assigned.
- L-Threonine [extracellular] + Na+ [extracellular] <-> L-Threonine [cytosol] + Na+ [cytosol]. L-threonine  via sodium symport (periplasm), no gene assigned.
- 2 Glycine [extracellular] + 2 H+ [extracellular] <-> 2 Glycine [cytosol] + 2 H+ [cytosol]. Cotransport of L-glycine and H+, no gene assigned.
- H2O [extracellular] + ATP [cytosol] + L-Asparagine [extracellular] -> ADP [cytosol] + Phosphate [cytosol] + H+ [cytosol] + L-Asparagine [cytosol]. L-asparagine transport via ABC system (periplasm) (EC 3.6.3.21), no gene assigned.
- 2 L-Serine [extracellular] + 2 H+ [extracellular] <-> 2 L-Serine [cytosol] + 2 H+ [cytosol]. Cotransport of L-serine and H+, no gene assigned.